Phosphatidylethanolamine Biosynthesis PE(15:0/PGF2alpha) (SMP0127172, PW128791)

Organism: Homo sapiens
Category: Metabolite Pathway / Metabolic

Description
Phosphatidylethanolamines (PE) are a class of phospholipids that incorporate a phosphoric acid headgroup into a diacylglycerol backbone. They are the second most abundant phospholipid in eukaryotic cell membranes, and contrary to phosphatidylcholine, it is concentrated with phosphatidylserine in the cell membrane's inner leaflet. In Homo sapiens, there exist two phosphatidylethanolamine biosynthesis pathways. In the visualization, all enzymes that are dark green in colour are membrane-localized. The first pathway synthesizes phosphatidylethanolamine from ethanolamine via the Kennedy pathway. First, the cytosol-localized enzyme choline/ethanolamine kinase catalyzes the conversion of choline into phosphocholine. Second, choline-phosphate cytidylyltransferase, localized to the endoplasmic reticulum membrane, catalyzes the conversion of phosphocholine to CDP-choline. Last, choline/ethanolaminephosphotransferase catalyzes phosphatidylcholine biosynthesis from CDP-choline. It requires either magnesium or manganese ions as cofactors. Phosphatidylethanolamine is also synthesized from phosphatidylserine at the mitochondrial inner membrane by phosphatidylserine decarboxylase. Phosphatidylserine, itself, is synthesized using a base-exchange reaction with phosphatidylcholine. This reaction is catalyzed by phosphatidylserine synthase which is located in the endoplasmic reticulum membrane.

Proteins
Choline/ethanolamine kinase (CHKB, Q9Y259); Ethanolamine-phosphate cytidylyltransferase (PCYT2, Q99447); PhosphatidylSerine SYnthase; Choline/EthanolaminePhosphoTransferase

Genes in the diagram
CHKA, PTDSS1, PISD, CEPT1

Metabolites
Adenosine diphosphate; Adenosine triphosphate; Carbon dioxide; CDP-ethanolamine; Choline; Cytidine monophosphate; Cytidine triphosphate; Ethanolamine; Hydrogen Ion; L-Serine; O-Phosphoethanolamine; Phosphatidylcholine; Pyrophosphate

Reactions among these elements
1. Ethanolamine + Adenosine triphosphate => O-Phosphoethanolamine + Adenosine diphosphate + Hydrogen Ion; enzyme: Choline/ethanolamine kinase (CHKA)
2. Cytidine triphosphate + O-Phosphoethanolamine => Pyrophosphate + CDP-ethanolamine; enzyme: Ethanolamine-phosphate cytidylyltransferase (PCYT2)

References
PMID 22791820, PMID 10893425, PMID 19915674, PMID 1618328, PMID 16554811, PMID 15489334, PMID 9083101, PMID 14702039